Pathway: Oxidative phosphorylation - Paenibacillus sp. M2
KEGG pathway pamz00190
Organism: Paenibacillus sp. M2 (Prokaryotes > Bacteria > Bacilli > Paenibacillus)
Derived from the reference map by orthology, which does not show that the pathway is active here.
Only part of this genome's gene assignments is listed here.
Class: Metabolism > Energy metabolism

## Genes
* atpA (ACETMN_30445): F-type H+/Na+-transporting ATPase subunit alpha [K02111; EC 7.1.2.2, 7.2.2.1]
* atpD (ACETMN_30435): F-type H+/Na+-transporting ATPase subunit beta [K02112; EC 7.1.2.2, 7.2.2.1]
* qcrB (ACETMN_20565): quinol---cytochrome c reductase cytochrome b subunit, bacillus type [K03887; EC 7.1.1.8]

## Modules complete in this genome
* Cytochrome bc1 complex respiratory unit (M00151)
